B_thetaiotaomicron_VPI5482 (cumbof/muODE): melibiose degradation
Organism: an organism or community that the file does not name
31 reactions and 17 genes.

- H2O + Galactosylglycerol => Glycerol + Galactose in the cytosol. Galactosylglycerol galactohydrolase (EC 3.2.1.22), encoded by NC_004663_1_136 or NC_004663_1_1919 or NC_004663_1_2677 or NC_004663_1_2718 or NC_004663_1_2914 or NC_004663_1_3136 or NC_004663_1_3204 or NC_004663_1_3236 or NC_004663_1_3239 or NC_004663_1_3378 or NC_004663_1_3753 or NC_004663_1_3758 or NC_004663_1_3796 or NC_004663_1_4266 or NC_004663_1_4363 or NC_004663_1_4697 or NC_004663_1_701. KEGG R01104; MetaNetX MNXR100115.
- H2O + Galactinol => Galactose + L-Inositol in the cytosol. 3-O-alpha-D-Galactosyl-1D-myo-inositol galactohydrolase (EC 3.2.1.22), encoded by NC_004663_1_136 or NC_004663_1_1919 or NC_004663_1_2677 or NC_004663_1_2718 or NC_004663_1_2914 or NC_004663_1_3136 or NC_004663_1_3204 or NC_004663_1_3236 or NC_004663_1_3239 or NC_004663_1_3378 or NC_004663_1_3753 or NC_004663_1_3758 or NC_004663_1_3796 or NC_004663_1_4266 or NC_004663_1_4363 or NC_004663_1_4697 or NC_004663_1_701. KEGG R01194, R06093; MetaNetX MNXR99984.
- H2O + Epimelibiose => Galactose + D-Mannose in the cytosol. Epimelibiose galactohydrolase (EC 3.2.1.22), encoded by NC_004663_1_136 or NC_004663_1_1919 or NC_004663_1_2677 or NC_004663_1_2718 or NC_004663_1_2914 or NC_004663_1_3136 or NC_004663_1_3204 or NC_004663_1_3236 or NC_004663_1_3239 or NC_004663_1_3378 or NC_004663_1_3753 or NC_004663_1_3758 or NC_004663_1_3796 or NC_004663_1_4266 or NC_004663_1_4363 or NC_004663_1_4697 or NC_004663_1_701. KEGG R01329, R06142; MetaNetX MNXR97918.
- H2O + Melibiitol => Galactose + Sorbitol in the cytosol. Melibiitol galactohydrolase (EC 3.2.1.22), encoded by NC_004663_1_136 or NC_004663_1_1919 or NC_004663_1_2677 or NC_004663_1_2718 or NC_004663_1_2914 or NC_004663_1_3136 or NC_004663_1_3204 or NC_004663_1_3236 or NC_004663_1_3239 or NC_004663_1_3378 or NC_004663_1_3753 or NC_004663_1_3758 or NC_004663_1_3796 or NC_004663_1_4266 or NC_004663_1_4363 or NC_004663_1_4697 or NC_004663_1_701. KEGG R02926; MetaNetX MNXR101463.
- H2O + D-Galactosyl-D-galactosyl-D-glucosyl-N-acylsphingosine => Galactose + LacCer in the cytosol. D-Galactosyl-D-galactosyl-D-glucosyl-N-acylsphingosine (EC 3.2.1.22), encoded by NC_004663_1_136 or NC_004663_1_1919 or NC_004663_1_2677 or NC_004663_1_2718 or NC_004663_1_2914 or NC_004663_1_3136 or NC_004663_1_3204 or NC_004663_1_3236 or NC_004663_1_3239 or NC_004663_1_3378 or NC_004663_1_3753 or NC_004663_1_3758 or NC_004663_1_3796 or NC_004663_1_4266 or NC_004663_1_4363 or NC_004663_1_4697 or NC_004663_1_701.
- H2O + Stachyose => Galactose + Melitose in the cytosol. a-galactosidase (stachyose) (EC 3.2.1.22), encoded by NC_004663_1_136 or NC_004663_1_1919 or NC_004663_1_2677 or NC_004663_1_2718 or NC_004663_1_2914 or NC_004663_1_3136 or NC_004663_1_3204 or NC_004663_1_3236 or NC_004663_1_3239 or NC_004663_1_3378 or NC_004663_1_3753 or NC_004663_1_3758 or NC_004663_1_3796 or NC_004663_1_4266 or NC_004663_1_4363 or NC_004663_1_4697 or NC_004663_1_701. KEGG R03634, R06152; MetaNetX MNXR100010.
- H2O + Melitose => Sucrose + Galactose in the cytosol. Raffinose galactohydrolase (EC 3.2.1.22), encoded by NC_004663_1_136 or NC_004663_1_1919 or NC_004663_1_2677 or NC_004663_1_2718 or NC_004663_1_2914 or NC_004663_1_3136 or NC_004663_1_3204 or NC_004663_1_3236 or NC_004663_1_3239 or NC_004663_1_3378 or NC_004663_1_3753 or NC_004663_1_3758 or NC_004663_1_3796 or NC_004663_1_4266 or NC_004663_1_4363 or NC_004663_1_4697 or NC_004663_1_701. KEGG R01103, R06070; MetaNetX MNXR103419.
- H2O + Melitose => Sucrose + beta D-Galactose in the cytosol. Raffinose galactohydrolase (EC 3.2.1.22), encoded by NC_004663_1_136 or NC_004663_1_1919 or NC_004663_1_2677 or NC_004663_1_2718 or NC_004663_1_2914 or NC_004663_1_3136 or NC_004663_1_3204 or NC_004663_1_3236 or NC_004663_1_3239 or NC_004663_1_3378 or NC_004663_1_3753 or NC_004663_1_3758 or NC_004663_1_3796 or NC_004663_1_4266 or NC_004663_1_4363 or NC_004663_1_4697 or NC_004663_1_701.
- H2O + Melitose => Sucrose + alpha-D-Galactose in the cytosol. Raffinose galactohydrolase (EC 3.2.1.22), encoded by NC_004663_1_136 or NC_004663_1_1919 or NC_004663_1_2677 or NC_004663_1_2718 or NC_004663_1_2914 or NC_004663_1_3136 or NC_004663_1_3204 or NC_004663_1_3236 or NC_004663_1_3239 or NC_004663_1_3378 or NC_004663_1_3753 or NC_004663_1_3758 or NC_004663_1_3796 or NC_004663_1_4266 or NC_004663_1_4363 or NC_004663_1_4697 or NC_004663_1_701.
- H2O + Digalactosylceramide <=> Cerebroside + Galactose in the cytosol. alpha-galactosidase, putative / melibiase, putative / alpha-D-galactoside galactohydrolase, putative (EC 3.2.1.22), encoded by NC_004663_1_136 or NC_004663_1_1919 or NC_004663_1_2677 or NC_004663_1_2718 or NC_004663_1_2914 or NC_004663_1_3136 or NC_004663_1_3204 or NC_004663_1_3236 or NC_004663_1_3239 or NC_004663_1_3378 or NC_004663_1_3753 or NC_004663_1_3758 or NC_004663_1_3796 or NC_004663_1_4266 or NC_004663_1_4363 or NC_004663_1_4697 or NC_004663_1_701.
- H2O + DGDG <=> Galactose + MGDG in the cytosol. alpha-galactosidase, putative / melibiase, putative / alpha-D-galactoside galactohydrolase, putative (EC 3.2.1.22), encoded by NC_004663_1_136 or NC_004663_1_1919 or NC_004663_1_2677 or NC_004663_1_2718 or NC_004663_1_2914 or NC_004663_1_3136 or NC_004663_1_3204 or NC_004663_1_3236 or NC_004663_1_3239 or NC_004663_1_3378 or NC_004663_1_3753 or NC_004663_1_3758 or NC_004663_1_3796 or NC_004663_1_4266 or NC_004663_1_4363 or NC_004663_1_4697 or NC_004663_1_701.
- H2O + Manninotriose => Galactose + Melibiose in the cytosol. rxn03838 (EC 3.2.1.22), encoded by NC_004663_1_136 or NC_004663_1_1919 or NC_004663_1_2677 or NC_004663_1_2718 or NC_004663_1_2914 or NC_004663_1_3136 or NC_004663_1_3204 or NC_004663_1_3236 or NC_004663_1_3239 or NC_004663_1_3378 or NC_004663_1_3753 or NC_004663_1_3758 or NC_004663_1_3796 or NC_004663_1_4266 or NC_004663_1_4363 or NC_004663_1_4697 or NC_004663_1_701. KEGG R05549, R06096; MetaNetX MNXR101747.
- H2O + Melibiose => D-Glucose + Galactose in the cytosol. melibiose galactohydrolase (EC 3.2.1.22), encoded by NC_004663_1_136 or NC_004663_1_1919 or NC_004663_1_2677 or NC_004663_1_2718 or NC_004663_1_2914 or NC_004663_1_3136 or NC_004663_1_3204 or NC_004663_1_3236 or NC_004663_1_3239 or NC_004663_1_3378 or NC_004663_1_3753 or NC_004663_1_3758 or NC_004663_1_3796 or NC_004663_1_4266 or NC_004663_1_4363 or NC_004663_1_4697 or NC_004663_1_701. KEGG R01101, R06091; MetaNetX MNXR97317.
- H2O + Melibiose => beta-D-Glucose + alpha-D-Galactose in the cytosol. alpha-D-galactosidase (EC 3.2.1.22), encoded by NC_004663_1_136 or NC_004663_1_1919 or NC_004663_1_2677 or NC_004663_1_2718 or NC_004663_1_2914 or NC_004663_1_3136 or NC_004663_1_3204 or NC_004663_1_3236 or NC_004663_1_3239 or NC_004663_1_3378 or NC_004663_1_3753 or NC_004663_1_3758 or NC_004663_1_3796 or NC_004663_1_4266 or NC_004663_1_4363 or NC_004663_1_4697 or NC_004663_1_701.
- H2O + Melibiose => ALPHA-D-GLUCOSE + alpha-D-Galactose in the cytosol. melibiose galactohydrolase (EC 3.2.1.22), encoded by NC_004663_1_136 or NC_004663_1_1919 or NC_004663_1_2677 or NC_004663_1_2718 or NC_004663_1_2914 or NC_004663_1_3136 or NC_004663_1_3204 or NC_004663_1_3236 or NC_004663_1_3239 or NC_004663_1_3378 or NC_004663_1_3753 or NC_004663_1_3758 or NC_004663_1_3796 or NC_004663_1_4266 or NC_004663_1_4363 or NC_004663_1_4697 or NC_004663_1_701.
- H2O + Digalactosylceramide => Galactose + Cerebroside in the cytosol. Digalactosylceramide galactohydrolase (EC 3.2.1.22), encoded by NC_004663_1_136 or NC_004663_1_1919 or NC_004663_1_2677 or NC_004663_1_2718 or NC_004663_1_2914 or NC_004663_1_3136 or NC_004663_1_3204 or NC_004663_1_3236 or NC_004663_1_3239 or NC_004663_1_3378 or NC_004663_1_3753 or NC_004663_1_3758 or NC_004663_1_3796 or NC_004663_1_4266 or NC_004663_1_4363 or NC_004663_1_4697 or NC_004663_1_701.
- H2O + DGDG => Galactose + MGDG in the cytosol. Digalactosyl-diacylglycerol galactohydrolase (EC 3.2.1.22), encoded by NC_004663_1_136 or NC_004663_1_1919 or NC_004663_1_2677 or NC_004663_1_2718 or NC_004663_1_2914 or NC_004663_1_3136 or NC_004663_1_3204 or NC_004663_1_3236 or NC_004663_1_3239 or NC_004663_1_3378 or NC_004663_1_3753 or NC_004663_1_3758 or NC_004663_1_3796 or NC_004663_1_4266 or NC_004663_1_4363 or NC_004663_1_4697 or NC_004663_1_701. KEGG R04470; MetaNetX MNXR108908.
- H2O + Galactosylglycerol => Glycerol + beta D-Galactose in the cytosol. Galactosylglycerol galactohydrolase (EC 3.2.1.22), encoded by NC_004663_1_136 or NC_004663_1_1919 or NC_004663_1_2677 or NC_004663_1_2718 or NC_004663_1_2914 or NC_004663_1_3136 or NC_004663_1_3204 or NC_004663_1_3236 or NC_004663_1_3239 or NC_004663_1_3378 or NC_004663_1_3753 or NC_004663_1_3758 or NC_004663_1_3796 or NC_004663_1_4266 or NC_004663_1_4363 or NC_004663_1_4697 or NC_004663_1_701.
- H2O + Galactosylglycerol => Glycerol + alpha-D-Galactose in the cytosol. Galactosylglycerol galactohydrolase (EC 3.2.1.22), encoded by NC_004663_1_136 or NC_004663_1_1919 or NC_004663_1_2677 or NC_004663_1_2718 or NC_004663_1_2914 or NC_004663_1_3136 or NC_004663_1_3204 or NC_004663_1_3236 or NC_004663_1_3239 or NC_004663_1_3378 or NC_004663_1_3753 or NC_004663_1_3758 or NC_004663_1_3796 or NC_004663_1_4266 or NC_004663_1_4363 or NC_004663_1_4697 or NC_004663_1_701.
- H2O + Galactinol => L-Inositol + beta D-Galactose in the cytosol. 1-alpha-D-Galactosyl-myo-inositol galactohydrolase (EC 3.2.1.22), encoded by NC_004663_1_136 or NC_004663_1_1919 or NC_004663_1_2677 or NC_004663_1_2718 or NC_004663_1_2914 or NC_004663_1_3136 or NC_004663_1_3204 or NC_004663_1_3236 or NC_004663_1_3239 or NC_004663_1_3378 or NC_004663_1_3753 or NC_004663_1_3758 or NC_004663_1_3796 or NC_004663_1_4266 or NC_004663_1_4363 or NC_004663_1_4697 or NC_004663_1_701.
- H2O + Galactinol => L-Inositol + alpha-D-Galactose in the cytosol. 1-alpha-D-Galactosyl-myo-inositol galactohydrolase (EC 3.2.1.22), encoded by NC_004663_1_136 or NC_004663_1_1919 or NC_004663_1_2677 or NC_004663_1_2718 or NC_004663_1_2914 or NC_004663_1_3136 or NC_004663_1_3204 or NC_004663_1_3236 or NC_004663_1_3239 or NC_004663_1_3378 or NC_004663_1_3753 or NC_004663_1_3758 or NC_004663_1_3796 or NC_004663_1_4266 or NC_004663_1_4363 or NC_004663_1_4697 or NC_004663_1_701.
- H2O + Epimelibiose => alpha-D-Galactose + ALPHA-D-MANNOSE in the cytosol. Epimelibiose galactohydrolase (EC 3.2.1.22), encoded by NC_004663_1_136 or NC_004663_1_1919 or NC_004663_1_2677 or NC_004663_1_2718 or NC_004663_1_2914 or NC_004663_1_3136 or NC_004663_1_3204 or NC_004663_1_3236 or NC_004663_1_3239 or NC_004663_1_3378 or NC_004663_1_3753 or NC_004663_1_3758 or NC_004663_1_3796 or NC_004663_1_4266 or NC_004663_1_4363 or NC_004663_1_4697 or NC_004663_1_701.
- H2O + Melibiitol => Sorbitol + beta D-Galactose in the cytosol. Melibiitol galactohydrolase (EC 3.2.1.22), encoded by NC_004663_1_136 or NC_004663_1_1919 or NC_004663_1_2677 or NC_004663_1_2718 or NC_004663_1_2914 or NC_004663_1_3136 or NC_004663_1_3204 or NC_004663_1_3236 or NC_004663_1_3239 or NC_004663_1_3378 or NC_004663_1_3753 or NC_004663_1_3758 or NC_004663_1_3796 or NC_004663_1_4266 or NC_004663_1_4363 or NC_004663_1_4697 or NC_004663_1_701.
- H2O + Melibiitol => Sorbitol + alpha-D-Galactose in the cytosol. Melibiitol galactohydrolase (EC 3.2.1.22), encoded by NC_004663_1_136 or NC_004663_1_1919 or NC_004663_1_2677 or NC_004663_1_2718 or NC_004663_1_2914 or NC_004663_1_3136 or NC_004663_1_3204 or NC_004663_1_3236 or NC_004663_1_3239 or NC_004663_1_3378 or NC_004663_1_3753 or NC_004663_1_3758 or NC_004663_1_3796 or NC_004663_1_4266 or NC_004663_1_4363 or NC_004663_1_4697 or NC_004663_1_701.
- H2O + Stachyose => Melitose + beta D-Galactose in the cytosol. R03634 (EC 3.2.1.22), encoded by NC_004663_1_136 or NC_004663_1_1919 or NC_004663_1_2677 or NC_004663_1_2718 or NC_004663_1_2914 or NC_004663_1_3136 or NC_004663_1_3204 or NC_004663_1_3236 or NC_004663_1_3239 or NC_004663_1_3378 or NC_004663_1_3753 or NC_004663_1_3758 or NC_004663_1_3796 or NC_004663_1_4266 or NC_004663_1_4363 or NC_004663_1_4697 or NC_004663_1_701.
- H2O + Stachyose => Melitose + alpha-D-Galactose in the cytosol. R03634 (EC 3.2.1.22), encoded by NC_004663_1_136 or NC_004663_1_1919 or NC_004663_1_2677 or NC_004663_1_2718 or NC_004663_1_2914 or NC_004663_1_3136 or NC_004663_1_3204 or NC_004663_1_3236 or NC_004663_1_3239 or NC_004663_1_3378 or NC_004663_1_3753 or NC_004663_1_3758 or NC_004663_1_3796 or NC_004663_1_4266 or NC_004663_1_4363 or NC_004663_1_4697 or NC_004663_1_701.
- H2O + Digalactosylceramide => beta D-Galactose + Cerebroside in the cytosol. Digalactosylceramide galactohydrolase (EC 3.2.1.22), encoded by NC_004663_1_136 or NC_004663_1_1919 or NC_004663_1_2677 or NC_004663_1_2718 or NC_004663_1_2914 or NC_004663_1_3136 or NC_004663_1_3204 or NC_004663_1_3236 or NC_004663_1_3239 or NC_004663_1_3378 or NC_004663_1_3753 or NC_004663_1_3758 or NC_004663_1_3796 or NC_004663_1_4266 or NC_004663_1_4363 or NC_004663_1_4697 or NC_004663_1_701.
- H2O + Digalactosylceramide => Cerebroside + alpha-D-Galactose in the cytosol. Digalactosylceramide galactohydrolase (EC 3.2.1.22), encoded by NC_004663_1_136 or NC_004663_1_1919 or NC_004663_1_2677 or NC_004663_1_2718 or NC_004663_1_2914 or NC_004663_1_3136 or NC_004663_1_3204 or NC_004663_1_3236 or NC_004663_1_3239 or NC_004663_1_3378 or NC_004663_1_3753 or NC_004663_1_3758 or NC_004663_1_3796 or NC_004663_1_4266 or NC_004663_1_4363 or NC_004663_1_4697 or NC_004663_1_701.
- H2O + 2,3-Di-O-acyl-1-O-(6-O-alpha-D-galactosyl-beta-D-galactosyl)-D- glycerol => beta D-Galactose + MGDG in the cytosol. Digalactosyl-diacylglycerol galactohydrolase (EC 3.2.1.22), encoded by NC_004663_1_136 or NC_004663_1_1919 or NC_004663_1_2677 or NC_004663_1_2718 or NC_004663_1_2914 or NC_004663_1_3136 or NC_004663_1_3204 or NC_004663_1_3236 or NC_004663_1_3239 or NC_004663_1_3378 or NC_004663_1_3753 or NC_004663_1_3758 or NC_004663_1_3796 or NC_004663_1_4266 or NC_004663_1_4363 or NC_004663_1_4697 or NC_004663_1_701.
- H2O + 2,3-Di-O-acyl-1-O-(6-O-alpha-D-galactosyl-beta-D-galactosyl)-D- glycerol => MGDG + alpha-D-Galactose in the cytosol. Digalactosyl-diacylglycerol galactohydrolase (EC 3.2.1.22), encoded by NC_004663_1_136 or NC_004663_1_1919 or NC_004663_1_2677 or NC_004663_1_2718 or NC_004663_1_2914 or NC_004663_1_3136 or NC_004663_1_3204 or NC_004663_1_3236 or NC_004663_1_3239 or NC_004663_1_3378 or NC_004663_1_3753 or NC_004663_1_3758 or NC_004663_1_3796 or NC_004663_1_4266 or NC_004663_1_4363 or NC_004663_1_4697 or NC_004663_1_701.
- H2O + Manninotriose => Melibiose + alpha-D-Galactose in the cytosol. R05549 (EC 3.2.1.22), encoded by NC_004663_1_136 or NC_004663_1_1919 or NC_004663_1_2677 or NC_004663_1_2718 or NC_004663_1_2914 or NC_004663_1_3136 or NC_004663_1_3204 or NC_004663_1_3236 or NC_004663_1_3239 or NC_004663_1_3378 or NC_004663_1_3753 or NC_004663_1_3758 or NC_004663_1_3796 or NC_004663_1_4266 or NC_004663_1_4363 or NC_004663_1_4697 or NC_004663_1_701.

Genes: NC_004663_1_136, NC_004663_1_1919, NC_004663_1_2677, NC_004663_1_2718, NC_004663_1_2914, NC_004663_1_3136, NC_004663_1_3204, NC_004663_1_3236, NC_004663_1_3239, NC_004663_1_3378, NC_004663_1_3753, NC_004663_1_3758, NC_004663_1_3796, NC_004663_1_4266, NC_004663_1_4363, NC_004663_1_4697, NC_004663_1_701